One subsystem of output_orthofinder_from_HS (PaulineGHG/aucomana), a genome-scale metabolic model of an organism or community that the file does not name: 5 reactions and 8 genes.

1. glucokinase
   D-glucopyranose + ATP → D-glucopyranose 6-phosphate + ADP + H+  (cytosol)
   Genes: c2927

2. glucose-6-phosphate isomerase
   D-glucopyranose 6-phosphate ⇌ β-D-fructofuranose 6-phosphate  (cytosol)
   Genes: c4991

3. 6-phosphofructokinase
   ATP + β-D-fructofuranose 6-phosphate → H+ + ADP + β-D-fructose 1,6-bisphosphate  (cytosol)
   Genes: (c4867) or (c2121)

4. fructose-bisphosphate aldolase, class II family
   β-D-fructose 1,6-bisphosphate ⇌ glycerone phosphate + D-glyceraldehyde 3-phosphate  (cytosol)
   Genes: (c3503) or (c2623) or (c2177)

5. NAD-dependent glycerol-3-phosphate dehydrogenase
   glycerone phosphate + NADH + H+ → sn-glycerol 3-phosphate + NAD+  (cytosol)
   Genes: c4430

Genes: c4430, c4867, c2121, c3503, c2623, c2177, c2927, c4991

Subsystem: 1,3-propanediol biosynthesis (engineered)